m9-EX_glc_e7.44-imipenem_7minContext_Model (extrevaro/e-merlin): Lipopolysaccharide Biosynthesis / Recycling
Organism: Pseudomonas putida KT2440
9 reactions and 8 genes.
The model file names no subsystems; reactions are grouped by the subsystem or pathway that their identifiers have in BiGG, VMH, KEGG or MetaCyc, so a group may be only a fragment of its pathway.

reaction | equation | compartment | EC | gene rule | PMID
KDOPS: 3-deoxy -D-manno-octulosonic -acid 8-phosphate synthase | D-Arabinose 5-phosphate + H2O + Phosphoenolpyruvate → 3-Deoxy-D-manno-octulosonate 8-phosphate + Phosphate | cytosol | 2.5.1.55 | PP_1611 or PP_1807 | -
KDOPP: 3-deoxy-manno-octulosonate-8-phosphatase | 3-Deoxy-D-manno-octulosonate 8-phosphate + H2O → 3-Deoxy-D-manno-2-octulosonate + Phosphate | cytosol | 3.1.3.45 | PP_0956 | -
KDOCT2: 3-deoxy-manno-octulosonate cytidylyltransferase | CTP C9H12N3O14P3 + 3-Deoxy-D-manno-2-octulosonate → CMP-3-deoxy-D-manno-octulosonate + Diphosphate | cytosol | 2.7.7.38 | PP_1902 | -
S7PI: Sedoheptulose 7-phosphate isomerase | Sedoheptulose 7-phosphate → D-Glycero-D-manno-heptose 7-phosphate | cytosol | 5.3.1.28 | PP_1323 | -
GMHEPK: D-glycero-D-manno-heptose 7-phosphate kinase | ATP C10H12N5O13P3 + D-Glycero-D-manno-heptose 7-phosphate → ADP C10H12N5O10P2 + H+ + D-Glycero-D-manno-heptose 1,7-bisphosphate | cytosol | - | PP_4934 | -
GMHEPPA: D-glycero-D-manno-heptose 1,7-bisphosphate phosphatase | D-Glycero-D-manno-heptose 1,7-bisphosphate + H2O → D-Glycero-D-manno-heptose 1-phosphate + Phosphate | cytosol | - | PP_0059 | -
GMHEPAT: D-glycero-D-manno-hepose 1-phosphate adenyltransferase | ATP C10H12N5O13P3 + H+ + D-Glycero-D-manno-heptose 1-phosphate → ADP-D-glycero-D-manno-heptose + Diphosphate | cytosol | 2.7.7.70 | PP_4934 | -
AGMHE: ADP-D-glycero-D-manno-heptose epimerase | ADP-D-glycero-D-manno-heptose → ADP-L-glycero-D-manno-heptose | cytosol | 5.1.3.20 | PP_0501 | -
UDCPPtppi: Undecaprenyl phosphate transport (cytoplasm to periplasm) | Undecaprenyl phosphate [periplasm] → Undecaprenyl phosphate [cytosol] | several | - | - | -